A KEGG organism pathway
Organism: Legionella longbeachae (Prokaryotes > Bacteria > other Gammaproteobacteria > Legionella)
Genes are placed on KEGG's reference pathway by orthology. The organism may not use every step.

## Reactions
4-Hydroxy-2-oxopentanoate => Pyruvate + Acetaldehyde. Acetaldehyde + Pyruvate <=> 4-Hydroxy-2-oxopentanoate (R00750, EC 4.1.3.39). Catalysed by 4-hydroxy 2-oxovalerate aldolase: LLO_0366.
Phenol => 4-Hydroxybenzoate. 4-Hydroxybenzoate <=> Phenol + CO2 (R01238, EC 4.1.1.61). Catalysed by flavin prenyltransferase: ubiX (LLO_3128).
1-Hydroxymethylnaphthalene => 1-Naphthaldehyde. 1-Hydroxymethylnaphthalene + NAD+ <=> 1-Naphthaldehyde + NADH + H+ (R06917, EC 1.1.1.1). Catalysed by S-(hydroxymethyl)glutathione dehydrogenase / alcohol dehydrogenase: frmA (LLO_2480); alcohol dehydrogenase, propanol-preferring: LLO_1570.
(2-Naphthyl)methanol => 2-Naphthaldehyde. (2-Naphthyl)methanol + NAD+ <=> 2-Naphthaldehyde + NADH + H+ (R06927, EC 1.1.1.1). Catalysed by S-(hydroxymethyl)glutathione dehydrogenase / alcohol dehydrogenase: frmA; alcohol dehydrogenase, propanol-preferring: LLO_1570.

The pathway described above: Degradation of aromatic compounds - Legionella longbeachae
KEGG pathway llo01220
Class: Pathway map

Microorganisms are known to be capable of degrading diverse chemical substances including man-made chemicals in the environment that are mostly aromatic compounds. This diagram illustrates combination patterns of reaction modules for biodegradation of aromatic compounds, consisting of three main types of ring dihydroxylation modules, followed by meta- or ortho-cleavage modules, together with an optional preprocessing module for converting methyl group to carboxyl group on the aromatic ring.
